# Sulfur relay system - Porphyromonas gingivalis ATCC 33277
KEGG pathway pgn04122
Organism: Porphyromonas gingivalis ATCC 33277 (Prokaryotes > Bacteria > Bacteroidota > Porphyromonas)
Genes are placed on KEGG's reference pathway by orthology. The organism may not use every step.
Class: Genetic Information Processing > Folding, sorting and degradation

[Genes]
- PGN_0366: putative tRNA 5-methylaminomethyl-2-thiouridylate 5-methyltransferase [K00566; EC 2.8.1.13]
- PGN_0161: sulfur carrier protein [K03154]
- PGN_1516: probable molybdopterin biosynthesis MoeB protein [K21029; EC 2.7.7.80]
